NAD de novo biosynthesis IV (anaerobic) in Phaeodactylum tricornutum
Subsystem of 16bestgem Phaeodactylum tricornutum, a genome-scale metabolic model of Phaeodactylum tricornutum. It holds 6 reactions and 7 genes.

- L-aspartate + fumarate => H+ + 2-iminosuccinate + succinate in the cytosol. L-aspartate : fumarate oxidoreductase (deaminating), encoded by PHATRDRAFT_30807.
- 2-iminosuccinate + glycerone phosphate => quinolinate + 2 H2O + phosphate in the cytosol. quinolinate synthase, encoded by PHATRDRAFT_14735.
- 5-phospho-α-D-ribose 1-diphosphate + quinolinate + 2 H+ => β-nicotinate D-ribonucleotide + diphosphate + CO2 in the cytosol. Nicotinate-nucleotide:pyrophosphate phosphoribosyltransferase, encoded by (PHATRDRAFT_16599) or (PHATRDRAFT_29887).
- β-nicotinate D-ribonucleotide + ATP + H+ => nicotinate adenine dinucleotide + diphosphate in the cytosol. ATP:nicotinamide-nucleotide adenylyltransferase, encoded by (PHATRDRAFT_23748) or (PHATR_18585).
- ATP + nicotinate adenine dinucleotide + L-glutamine + H2O => H+ + L-glutamate + AMP + diphosphate + NAD+ in the cytosol. Deamido-NAD+:L-glutamine amido-ligase (AMP-forming), encoded by PHATRDRAFT_45509.
- ammonium + ATP + nicotinate adenine dinucleotide => H+ + AMP + diphosphate + NAD+ in the cytosol. Deamino-NAD+:ammonia ligase (AMP-forming), encoded by PHATRDRAFT_45509.

Genes: PHATRDRAFT_45509, PHATRDRAFT_23748, PHATR_18585, PHATRDRAFT_14735, PHATRDRAFT_16599, PHATRDRAFT_29887, PHATRDRAFT_30807